Cardiolipin Biosynthesis CL(14:1(9Z)/16:1(9Z)/18:1(11Z)/18:1(11Z)) (PW011229)

Organism: Saccharomyces cerevisiae S288C
Source: YMDB

Proteins:
Probable 1-acyl-sn-glycerol-3-phosphate acyltransferase (SLC1, YDL052C, P33333); Glycerol-3-phosphate O-acyltransferase 1 (GPT1, YBL011W, P32784); Glycerol-3-phosphate O-acyltransferase 2 (GPT2, YKR067W, P36148); Lysophospholipid acyltransferase (ALE1, YOR175C, Q08548); CDP-diacylglycerol--glycerol-3-phosphate 3-phosphatidyltransferase (PGS1, YCL004W, P25578); Phosphatidate cytidylyltransferase (CDS1, YBR029C, P38221); Cardiolipin synthase (CRD1, YDL142C, Q07560); Lipase 5 (TGL5, YOR081C, Q12043); Lipase 4 (TGL4, YKR089C, P36165); Phosphatidylglycerophosphatase GEP4, mitochondrial (GEP4, YHR100C, P38812); Taz1p (N1NWI7); Cld1p (N1P9W4); Mitochondrial distribution and morphology protein 35 (MDM35, YKL053C-A, O60200); Mitochondrial distribution and morphology protein 10 (MDM10, YAL010C, P18409); Maintenance of mitochondrial morphology protein 1 (MMM1, YLL006W, P41800); Mitochondrial distribution and morphology protein 34 (MDM34, YGL219C, P53083); Phosphatidate cytidylyltransferase, mitochondrial (TAM41, YGR046W, P53230); Protein UPS1, mitochondrial (UPS1, YLR193C, Q05776); Lysophosphatidic acid:oleoyl-CoA acyltransferase 1 (LOA1, YPR139C, Q06508); Mitochondrial distribution and morphology protein 12 (MDM12, YOL009C, Q92328)

Metabolites:
Coenzyme A; Glycerol 3-phosphate; Pyrophosphate; LPA(16:0/0:0); Cytidine triphosphate; Palmityl-CoA; Dihydroxyacetone phosphate; Cytidine monophosphate; NADPH; NADP; hexadec-2-enoyl-CoA; palmitoyl-CoA; hydron; water; phosphate; PA(16:0/16:1(9Z)); CL(14:1(9Z)/16:1(9Z)/18:1(11Z)/18:1(11Z)); 1-MLCL(0:0/16:0/16:0/16:0); 2-MLCL(16:0/16:0/16:0/0:0); CDP-DG(14:1(9Z)/16:1(9Z)); CDP-DG(18:1(11Z)/18:1(11Z)); PA(14:1(9Z)/16:1(9Z)); PGP(14:1(9Z)/16:1(9Z)); PG(14:1(9Z)/16:1(9Z)); Glycerone phosphate

Reactions of these enzymes among the pathway's metabolites:
1. PA(14:1(9Z)/16:1(9Z)) + Hydrogen Ion + Cytidine triphosphate => Pyrophosphate + CDP-DG(14:1(9Z)/16:1(9Z)); enzyme: Phosphatidate cytidylyltransferase (CDS1), Phosphatidate cytidylyltransferase, mitochondrial (TAM41)
2. CDP-DG(14:1(9Z)/16:1(9Z)) + Glycerol 3-phosphate => PGP(14:1(9Z)/16:1(9Z)) + Hydrogen Ion + Cytidine monophosphate; enzyme: CDP-diacylglycerol--glycerol-3-phosphate 3-phosphatidyltransferase (PGS1)
3. PGP(14:1(9Z)/16:1(9Z)) + Water => Phosphate + PG(14:1(9Z)/16:1(9Z)); enzyme: Phosphatidylglycerophosphatase GEP4, mitochondrial (GEP4)
4. PG(14:1(9Z)/16:1(9Z)) + CDP-DG(18:1(11Z)/18:1(11Z)) => Cytidine monophosphate + Hydrogen Ion + CL(14:1(9Z)/16:1(9Z)/18:1(11Z)/18:1(11Z)); enzyme: Cardiolipin synthase (CRD1)
5. CL(14:1(9Z)/16:1(9Z)/18:1(11Z)/18:1(11Z)) => 1-MLCL(0:0/16:0/16:0/16:0); enzyme: Cld1p (N1P9W4)
6. 2-MLCL(16:0/16:0/16:0/0:0) => CL(14:1(9Z)/16:1(9Z)/18:1(11Z)/18:1(11Z)); enzyme: Taz1p (N1NWI7)